acIB-AMD-6_SEED_model (joshamilton/Hamilton_acI_2017), a genome-scale metabolic model of an organism or community that the file does not name: subsystems with one or two reactions
The model file names no subsystems; reactions are grouped by the subsystem or pathway that their identifiers have in BiGG, VMH, KEGG or MetaCyc, so a group may be only a fragment of its pathway.

Phenylalanine metabolism
1. L-Phenylalanine carboxy-lyase, EC 4.1.1.53
   H+ + L-Phenylalanine -> Phenethylamine + CO2  (cytosol_0)
   Genes: acIB-AMD-6_CDS_914

Streptomycin biosynthesis
1. 1D-myo-Inositol 3-phosphate phosphahydrolase, EC 3.1.3.25
   Inositol 3-phosphate + H2O -> L-Inositol + H+ + Phosphate  (cytosol_0)
   Genes: acIB-AMD-6_CDS_1038

Thiamine metabolism
1. 1-Deoxy-D-xylulose-5-phosphate pyruvate-lyase (carboxylating), EC 2.2.1.7
   Glyceraldehyde3-phosphate + H+ + Pyruvate -> 1-deoxy-D-xylulose5-phosphate + CO2  (cytosol_0)
   Genes: acIB-AMD-6_CDS_940
2. ATP:thiamin-phosphate phosphotransferase, EC 2.7.4.16
   Thiamine phosphate + ATP <-> ADP + TPP  (cytosol_0)
   Genes: acIB-AMD-6_CDS_784 or acIB-AMD-6_CDS_666

Histidine metabolism
1. Imidazole acetaldehyde:NAD+ oxidoreductase, EC 1.2.1.3
   Imidazole acetaldehyde + H2O + NAD -> 2 H+ + NADH + 4-Imidazoleacetate  (cytosol_0)
   Genes: acIB-AMD-6_CDS_582 or acIB-AMD-6_CDS_583
2. N-(5'-Phospho-D-ribosylformimino)-5-amino-1-, EC 5.3.1.16
   phosphoribosylformiminoaicar-phosphate <-> phosphoribulosylformimino-AICAR-phosphate  (cytosol_0)
   Genes: acIB-AMD-6_CDS_698

Folate biosynthesis
1. Tetrahydrofolate:L-glutamate gamma-ligase (ADP-forming), EC 6.3.2.17
   ATP + Tetrahydrofolate + L-Glutamate -> H+ + Phosphate + THF-L-glutamate + ADP  (cytosol_0)
   Genes: acIB-AMD-6_CDS_1087 and acIB-AMD-6_CDS_1087
2. 7,8-dihydropteroate:L-glutamate ligase (ADP-forming), EC 6.3.2.17
   Dihydropteroate + ATP + L-Glutamate -> H+ + Dihydrofolate + Phosphate + ADP  (cytosol_0)
   Genes: acIB-AMD-6_CDS_1087 and acIB-AMD-6_CDS_1087

Methane metabolism
1. ATP:D-fructose-6-phosphate 1-phosphotransferase, EC 2.7.1.11
   ATP + D-fructose-6-phosphate <-> ADP + D-fructose-1,6-bisphosphate  (cytosol_0)
   Genes: acIB-AMD-6_CDS_645
2. D-Fructose-1,6-bisphosphate 1-phosphohydrolase, EC 3.1.3.11
   H2O + D-fructose-1,6-bisphosphate -> H+ + D-fructose-6-phosphate + Phosphate  (cytosol_0)
   Genes: acIB-AMD-6_CDS_946

D-Glutamine and D-glutamate metabolism
1. UDP-N-acetylmuramate:L-alanine ligase (ADP-forming), EC 6.3.2.8
   UDP-MurNAc + ATP + L-Alanine -> UDP-N-acetylmuramoyl-L-alanine + H+ + Phosphate + ADP  (cytosol_0)
   Genes: acIB-AMD-6_CDS_686
2. UDP-N-acetylmuramoyl-L-alanine:D-glutamate ligase(ADP-forming), EC 6.3.2.9
   UDP-N-acetylmuramoyl-L-alanine + D-Glutamate + ATP -> H+ + Phosphate + UDP-N-acetylmuramoyl-L-alanyl-D-glutamate + ADP  (cytosol_0)
   Genes: acIB-AMD-6_CDS_142

Pyruvate metabolism
1. S-(2-Hydroxyacyl)glutathione hydrolase, EC 3.1.2.6
   H2O + (R)-S-Lactoylglutathione -> H+ + GSH + D-Lactate  (cytosol_0)
   Genes: acIB-AMD-6_CDS_700
2. (S)-Lactate:ferricytochrome-c 2-oxidoreductase, EC 1.1.2.3
   L-Lactate + 2 Cytochrome c3+ <-> 2 H+ + Pyruvate + 2 Cytochrome c2+  (cytosol_0)
   Genes: acIB-AMD-6_CDS_958 or acIB-AMD-6_CDS_899 or acIB-AMD-6_CDS_828

Amino sugar and nucleotide sugar metabolism
1. Phosphoenolpyruvate:UDP-N-acetyl-D-glucosamine, EC 2.5.1.7
   Phosphoenolpyruvate + UDP-N-acetylglucosamine <-> UDP-N-acetylglucosamine enolpyruvate + H+ + Phosphate  (cytosol_0)
   Genes: acIB-AMD-6_CDS_947

Inositol phosphate metabolism
1. myo-Inositol 4-phosphate phosphahydrolase, EC 3.1.3.25
   H2O + Inositol 4-phosphate -> L-Inositol + H+ + Phosphate  (cytosol_0)
   Genes: acIB-AMD-6_CDS_1038
2. myo-Inositol 1-phosphate phosphahydrolase, EC 3.1.3.25
   Inositol 1-phosphate + H2O -> L-Inositol + H+ + Phosphate  (cytosol_0)
   Genes: acIB-AMD-6_CDS_1038

Glycerophospholipid metabolism
1. sn-Glycerol-3-phosphate:NADP+ 2-oxidoreductase, EC 1.1.1.261
   NADP + Glycerol-3-phosphate <-> H+ + Glycerone-phosphate + NADPH  (cytosol_0)
   Genes: acIB-AMD-6_CDS_724
2. sn-Glycerol-3-phosphate:NAD+ 2-oxidoreductase, EC 1.1.1.8
   Glycerol-3-phosphate + NAD <-> H+ + NADH + Glycerone-phosphate  (cytosol_0)
   Genes: acIB-AMD-6_CDS_724

Glycerolipid metabolism
1. Glycerol:NAD+ oxidoreductase, EC 1.1.1.1
   NAD + Glycerol <-> H+ + NADH + D-Glyceraldehyde  (cytosol_0)
   Genes: acIB-AMD-6_CDS_1013
2. D-Glyceraldehyde:NAD+ oxidoreductase, EC 1.2.1.3
   H2O + NAD + D-Glyceraldehyde -> 2 H+ + NADH + Glycerate  (cytosol_0)
   Genes: acIB-AMD-6_CDS_582 or acIB-AMD-6_CDS_583

ophiobolin F biosynthesis
1. GGTT, EC 2.5.1.81
   Isopentenyldiphosphate + Geranylgeranyl diphosphate -> pendp + PPi  (cytosol_0)
   Genes: acIB-AMD-6_CDS_896 or acIB-AMD-6_CDS_831

Glutathione metabolism
1. membrane alanyl aminopeptidase, EC 3.4.13.3
   H2O + Cys-Gly <-> L-Cysteine + Glycine  (cytosol_0)
   Genes: acIB-AMD-6_CDS_566

Carbon fixation in photosynthetic organisms
1. D-Fructose 6-phosphate:D-glyceraldehyde-3-phosphate glycolaldehyde, EC 2.2.1.1
   Glyceraldehyde3-phosphate + D-fructose-6-phosphate <-> D-Erythrose4-phosphate + D-Xylulose5-phosphate  (cytosol_0)
   Genes: acIB-AMD-6_CDS_615

Pentose and glucuronate interconversions
1. 2,5-dioxopentanoate:NADP+ 5-oxidoreductase, EC 1.2.1.26
   2,5-Dioxopentanoate + NADP + H2O -> 2 H+ + 2-Oxoglutarate + NADPH  (cytosol_0)
   Genes: acIB-AMD-6_CDS_954

Ascorbate and aldarate metabolism
1. L-Arabinonate hydro-lyase, EC 4.2.1.25
   L-Arabinonate -> H2O + 2-Dehydro-3-deoxy-L-pentonate  (cytosol_0)
   Genes: acIB-AMD-6_CDS_956

ATP biosynthesis
1. ATP synthase (four protons for one ATP), EC 3.6.3.14
   4 H+ [extracellular_0] + Phosphate [cytosol_0] + ADP [cytosol_0] <-> ATP [cytosol_0] + 3 H+ [cytosol_0] + H2O [cytosol_0]
   Genes: unknown genes and acIB-AMD-6_CDS_764 and (acIB-AMD-6_CDS_768 or acIB-AMD-6_CDS_769) and (acIB-AMD-6_CDS_943 or acIB-AMD-6_CDS_944) and (acIB-AMD-6_CDS_387 or acIB-AMD-6_CDS_762) and acIB-AMD-6_CDS_763 and unknown gene and acIB-AMD-6_CDS_945

sedoheptulose bisphosphate bypass
1. ATP:Sedoheptulose 7-phosphate 1-phosphotransferase, EC 2.7.1.11
   Sedoheptulose7-phosphate + ATP <-> ADP + Sedoheptulose 1,7-bisphosphate  (cytosol_0)
   Genes: acIB-AMD-6_CDS_645

Tryptophan metabolism
1. L-Tryptophan decarboxy-lyase, EC 4.1.1.28
   L-Tryptophan + H+ -> Tryptamine + CO2  (cytosol_0)
   Genes: acIB-AMD-6_CDS_914

Galactose metabolism
1. ATP:D-tagatose-6-phosphate 1-phosphotransferase, EC 2.7.1.145
   ATP + D-Tagatose 6-phosphate <-> ADP + D-Tagatose 1,6-biphosphate  (cytosol_0)
   Genes: acIB-AMD-6_CDS_645

Fructose and mannose metabolism
1. D-Glucitol:NAD+ 2-oxidoreductase, EC 1.1.1.15
   NAD + Sorbitol <-> H+ + NADH + D-Fructose  (cytosol_0)
   Genes: acIB-AMD-6_CDS_965
2. D-Mannose 6-phosphate 1,6-phosphomutase, EC 5.4.2.8
   D-mannose-6-phosphate <-> D-Mannose1-phosphate  (cytosol_0)
   Genes: acIB-AMD-6_CDS_544 or acIB-AMD-6_CDS_579 or acIB-AMD-6_CDS_580

Porphyrin and chlorophyll metabolism
1. L-Glutamate:tRNA(Glu) ligase (AMP-forming), EC 6.1.1.24
   H+ + ATP + tRNA-Glu + L-Glutamate -> AMP + L-Glutamyl-tRNA-Glu + PPi  (cytosol_0)
   Genes: acIB-AMD-6_CDS_866 or acIB-AMD-6_CDS_730
2. Coproporphyrinogen:oxygen oxidoreductase(decarboxylating), EC 1.3.3.3
   2 H+ + CoproporphyrinogenIII + O2 <-> 2 H2O + 2 CO2 + ProtoporphyrinogenIX  (cytosol_0)
   Genes: acIB-AMD-6_CDS_739 or acIB-AMD-6_CDS_857

Cysteine and methionine metabolism
1. S-Adenosyl-L-homocysteine hydrolase, EC 3.3.1.1
   H2O + S-Adenosyl-homocysteine <-> Adenosine + Homocysteine  (cytosol_0)
   Genes: acIB-AMD-6_CDS_543

Starch and sucrose metabolism
1. alpha-D-Glucoside glucohydrolase, EC 3.2.1.20
   Maltose + H2O -> 2 D-Glucose  (cytosol_0)
   Genes: acIB-AMD-6_CDS_1059

enterobacterial common antigen biosynthesis
1. UDP-N-acetylglucosamine:undecaprenylphosphate N-acetylglucosamine -1-phosphate transferase, EC 2.7.8.33
   UDP-N-acetylglucosamine + Undecaprenylphosphate <-> UMP + Undecaprenyl diphospho N-acetyl-glucosamine  (cytosol_0)
   Genes: acIB-AMD-6_CDS_770

D-Alanine metabolism
1. D-AlanineD-Alanine ligase (ADP-forming), EC 6.3.2.4
   ATP + 2 D-Alanine -> H+ + Phosphate + Ala-Ala + ADP  (cytosol_0)
   Genes: acIB-AMD-6_CDS_723

Nitrogen metabolism
1. carbamate hydro-lyase, EC 4.2.1.104
   2 H+ + Carbamate <-> NH3 + CO2  (cytosol_0)
   Genes: unknown gene

aminopropanol phosphate biosynthesis II
1. L-2-amino-3-oxobutanoate decarboxylation (spontaneous)
   L-2-Amino-acetoacetate + H+ -> Aminoacetone + CO2  (cytosol_0)
   Genes: unknown gene

Tropane, piperidine and pyridine alkaloid biosynthesis
1. 2-Aminoadipate 6-semialdehyde, EC 1.4.1.18
   2-Aminoadipate 6-semialdehyde -> delta1-Piperideine-6-L-carboxylate + H+ + H2O  (cytosol_0)
   Genes: unknown gene

Lysine degradation
1. 6-Amino-2-oxohexanoate cyclation
   2-Oxo-6-aminocaproate -> delta1-Piperideine-2-carboxylate + H+ + H2O  (cytosol_0)
   Genes: unknown gene